One subsystem of Gut microbiome atlas model msp_0145, a genome-scale metabolic model of Parasutterella excrementihominis (metagenomic species pangenome msp_0145): 13 reactions.
The model file names no subsystems; reactions are grouped by the subsystem or pathway that their identifiers have in BiGG, VMH, KEGG or MetaCyc, so a group may be only a fragment of its pathway.

1. 2-Acetolactate pyruvate-lyase (carboxylating), EC 2.2.1.6, 4.1.3.18
   2 Pyruvate + H+ → CO2 + ALCTT  (cytosol)

2. 2,3-Dihydroxy-3-methylbutanoate:NADP+ oxidoreductase (isomerizing), EC 1.1.1.86
   NADPH + H+ + ALCTT → NADP + 2,3-Dihydroxy-isovalerate  (cytosol)

3. 2,3-Dihydroxy-3-methylbutanoate hydro-lyase, EC 4.2.1.9
   2,3-Dihydroxy-isovalerate → H2O + 3-Methyl-2-oxobutanoate  (cytosol)

4. 5,10-Methylenetetrahydrofolate:3-methyl-2-oxobutanoate, EC 2.1.2.11
   H2O + 3-Methyl-2-oxobutanoate + 5-10-Methylenetetrahydrofolate ⇌ Tetrahydrofolate + 2-Dehydropantoate  (cytosol)

5. (R)-Pantoate:NADP+ 2-oxidoreductase, EC 1.1.1.169
   NADPH + H+ + 2-Dehydropantoate → NADP + Pantoate  (cytosol)

6. ATP:pantothenate 4'-phosphotransferase, EC 2.7.1.33, 2.7.1.34
   ATP + Pantetheine → ADP + Phosphopantetheine  (cytosol)

7. ATP:pantetheine-4'-phosphate adenylyltransferase, EC 2.7.7.3
   ATP + Phosphopantetheine ⇌ PPi + Dephospho-CoA  (cytosol)

8. ATP:dephospho-CoA 3'-phosphotransferase, EC 2.7.1.24
   ATP + Dephospho-CoA → ADP + CoA  (cytosol)

9. ATP:pantothenate 4'-phosphotransferase, EC 2.7.1.33
   ATP + N-Pantothenoylcysteine ⇌ ADP + (R)-4'-Phosphopantothenoyl-L-cysteine  (cytosol)

10. N-[(R)-4'-Phosphopantothenoyl]-L-cysteine carboxy-lyase, EC 4.1.1.36
   H+ + (R)-4'-Phosphopantothenoyl-L-cysteine → CO2 + Phosphopantetheine  (cytosol)

11. CoA:apo-[acyl-carrier-protein] pantetheinephosphotransferase, EC 2.7.8.7
   CoA + apo-ACP → Adenosine 3-5-bisphosphate + ACP  (cytosol)

12. ATP:pantothenate 4'-phosphotransferase, EC 2.7.1.33
   ATP + PAN → ADP + 4-phosphopantothenate  (cytosol)

13. phosphopantothenate-cysteine ligase, EC 6.3.2.5
   CTP + L-Cysteine + 4-phosphopantothenate → PPi + CMP + (R)-4'-Phosphopantothenoyl-L-cysteine  (cytosol)

Subsystem: Pantothenate and CoA biosynthesis